Glycerophospholipid metabolism in Streptococcus agalactiae MRI Z1 219
Subsystem of AGORA2 Streptococcus agalactiae MRI Z1 219, a genome-scale metabolic model of Streptococcus agalactiae MRI Z1 219, version 2.01. It holds 130 reactions and 41 genes.

reaction | equation | compartment | EC | gene rule | PMID
AIHPDCOATA: 14-methyl-hexa-decanoyl-ACP[acyl-carrier-protein] transferase | 14-methyl-hexa-decanoyl-ACP + CoA ⇌ acyl carrier protein + fa12coa,Anteiso-C17:0 CoA Anteisoheptadecanoyl-CoA | cytosol | 2.3.1.180 | SAG0167_RS119175 or fabD | -
2MBCOATA: 2-methylbutanoyl-CoA[acyl-carrier-protein] transferase | 2-methylbutanoyl-CoA(4-) + acyl carrier protein ⇌ 2-methylbutanoyl-ACP,2-methylbutyryl-ACP + CoA | cytosol | 2.3.1.180 | SAG0167_RS119175 or fabD | -
AIPDCOATA: 12-methyl-tetra-decanoyl-ACP[acyl-carrier-protein] transferase | 12-methyl-tetra-decanoyl-ACP + CoA ⇌ acyl carrier protein + fa4coa,Anteiso-C15:0 CoA Anteisopentadecanoyl-CoA | cytosol | 2.3.1.180 | fabD or SAG0167_RS119175 | -
IBCOATA: 2-methylpropionyl-CoA[acyl-carrier-protein] transferase | acyl carrier protein + isobutyryl-CoA(4-) ⇌ 2-methylpropionyl-ACP,isobutyryl-ACP + CoA | cytosol | 2.3.1.180 | SAG0167_RS119175 or fabD | -
IHDCOATA: 14-methyl-pentadecanoyl-ACP[acyl-carrier-protein] transferase | 14-methyl-pentadecanoyl-ACP + CoA ⇌ acyl carrier protein + fa6coa,Iso-C16:0 CoA Isohexadecanoyl-CoA | cytosol | 2.3.1.180 | SAG0167_RS119175 or fabD | -
IHPDCOATA: 15-methyl-hexa-decanoyl-ACP[acyl-carrier-protein] transferase | 15-methyl-hexa-decanoyl-ACP + CoA ⇌ acyl carrier protein + fa11coa, Iso-C17:0 CoA Isoheptadecanoyl-CoA | cytosol | 2.3.1.180 | fabD or SAG0167_RS119175 | -
IPDCOATA: 13-methyl-tetra-decanoyl-ACP[acyl-carrier-protein] transferase | 13-methyl-tetra-decanoyl-ACP + CoA ⇌ acyl carrier protein + fa3coa,Iso-C15:0 CoA Isopentadecanoyl-CoA | cytosol | 2.3.1.180 | SAG0167_RS119175 or fabD | -
ITDCOATA: 12-methyl-tridecanoyl-ACP[acyl-carrier-protein] transferase | 12-methyl-tridecanoyl-ACP + CoA ⇌ acyl carrier protein + fa1coa,Iso-C14:0 CoA Isotetradecanoyl-CoA | cytosol | 2.3.1.180 | fabD or SAG0167_RS119175 | -
IVCOATA: 3-methylbutanoyl-CoA[acyl-carrier-protein] transferase | acyl carrier protein + Isovaleryl-CoA ⇌ 3-methylbutanoyl-ACP,isovaleryl-ACP + CoA | cytosol | 2.3.1.180 | SAG0167_RS119175 or fabD | -
PMTCOATA: hexadecanoyl-ACP[acyl-carrier-protein] transferase | CoA + Palmitoyl-ACP (n-C16:0ACP) ⇌ acyl carrier protein + Palmitoyl-CoA (n-C16:0CoA) | cytosol | 2.3.1.180 | SAG0167_RS119175 or fabD | -
STCOATA: stearyl-ACP[acyl-carrier-protein] transferase | CoA + Octadecanoyl-ACP (n-C18:0ACP) ⇌ acyl carrier protein + Stearoyl-CoA (n-C18:0CoA) | cytosol | 2.3.1.180 | SAG0167_RS119175 or fabD | -
TDCOATA: tetradecanoyl-ACP[acyl-carrier-protein] transferase | CoA + Myristoyl-ACP (n-C14:0ACP) ⇌ acyl carrier protein + Tetradecanoyl-CoA (n-C14:0CoA) | cytosol | 2.3.1.180 | SAG0167_RS119175 or fabD | -
ACOAAGPAT140: myristoyl-1-acylglycerol-3-phosphate O-acyltransferase | 1-tetradecanoyl-sn-glycerol 3-phosphate + Tetradecanoyl-CoA (n-C14:0CoA) → CoA + 1,2-ditetradecanoyl-sn-glycerol 3-phosphate | cytosol | 2.3.1.51 | SAG0167_RS118535 | -
DASYN140: CDP-diacylglycerol synthetase (n-C14:0) | CTP + H+ + 1,2-ditetradecanoyl-sn-glycerol 3-phosphate → CDP-1,2-ditetradecanoylglycerol + Diphosphate | cytosol | 2.7.7.41 | WP_000664683.1 or SAG0167_RS114495 | -
PGSA140: Phosphatidylglycerol synthase (n-C14:0) | CDP-1,2-ditetradecanoylglycerol + Glycerol 3-phosphate → CMP + H+ + Phosphatidylglycerophosphate (ditetradecanoyl, n-C14:0) | cytosol | 2.7.8.5 | WP_000239224.1 or SAG0167_RS119740 or SAG0167_RS111305 | -
PGPP140: phosphatidylglycerol phosphate phosphatase (n-C14:0) | H2O + Phosphatidylglycerophosphate (ditetradecanoyl, n-C14:0) → Phosphatidylglycerol (ditetradecanoyl, n-C14:0) + phosphate | cytosol | 3.1.3.27 | SAG0167_RS113760 | -
CLPNS140: myristoyl-cardiolipin synthase | 2 Phosphatidylglycerol (ditetradecanoyl, n-C14:0) ⇌ cardiolipin (tetratetradecanoyl, n-C14:0) + Glycerol | cytosol | 2.7.8.- | SAG0167_RS117410 | -
CLPNS160: palmitoyl-cardiolipin synthase | 2 Phosphatidylglycerol (dihexadecanoyl, n-C16:0) ⇌ cardiolipin (tetrahexadecanoyl, n-C16:0) + Glycerol | cytosol | 2.7.8.- | SAG0167_RS117410 | -
CLPNS180: stearoyl-cardiolipin synthase | 2 Phosphatidylglycerol (dioctadecanoyl, n-C18:0) ⇌ cardiolipin (tetraoctadecanoyl, n-C18:0) + Glycerol | cytosol | 2.7.8.- | SAG0167_RS117410 | -
CLPNSAI15: anteisopentadecanoyl-cardiolipin synthase | 2 Phosphatidylglycerol (12-methyl-tetradecanoyl, anteiso-C15) ⇌ cardiolipin (12-methyl-tetradecanoyl, anteiso-C15) + Glycerol | cytosol | 2.7.8.- | SAG0167_RS117410 | -
CLPNSAI17: anteisoheptadecanoyl-cardiolipin synthase | 2 Phosphatidylglycerol (14-methyl-hexadecanoyl, anteiso-C17) ⇌ cardiolipin (14-methyl-hexadecanoyl, anteiso-C17) + Glycerol | cytosol | 2.7.8.- | SAG0167_RS117410 | -
CLPNSI14: isotetradecanoyl-cardiolipin synthase | 2 Phosphatidylglycerol (12-methyltridecanoyl, iso-C14) ⇌ cardiolipin (12-methyl-tridecanoyl, iso-C14) + Glycerol | cytosol | 2.7.8.- | SAG0167_RS117410 | -
CLPNSI15: isopentadecanoyl-cardiolipin synthase | 2 Phosphatidylglycerol (13-methyltetradecanoyl, iso-C15) ⇌ cardiolipin (13-methyl-tetradecanoyl, iso-C15) + Glycerol | cytosol | 2.7.8.- | SAG0167_RS117410 | -
CLPNSI16: isohexadecanoyl-cardiolipin synthase | 2 Phosphatidylglycerol (14-methylpentadecanoyl, iso-C16) ⇌ cardiolipin (14-methyl-pentadecanoyl, iso-C16) + Glycerol | cytosol | 2.7.8.- | SAG0167_RS117410 | -
CLPNSI17: isoheptadecanoyl-cardiolipin synthase | 2 Phosphatidylglycerol (15-methyl-hexadecanoyl, iso-C17) ⇌ cardiolipin (15-methyl-hexadecanoyl, iso-C17) + Glycerol | cytosol | 2.7.8.- | SAG0167_RS117410 | -
GLYCDx: Glycerol dehydrogenase | Glycerol + NAD+ → glycerone + H+ + NADH | cytosol | 1.1.1.6 | (SAG0167_RS116790 or QOR44_RS09470 or SAG0167_RS120265 or QOR44_RS01865) or (QOR44_RS09470 or SAG0167_RS116790 or QOR44_RS01865 or SAG0167_RS120265) | -
GLYK: Glycerol Kinase | ATP + Glycerol → ADP + Glycerol 3-phosphate + H+ | cytosol | 2.7.1.30 | glpK or SAG0167_RS116500 | -
G3PAT120: glycerol-3-phosphate acyltransferase (C12:0) | Dodecanoyl-ACP (n-C12:0ACP) + Glycerol 3-phosphate → 1-acyl-sn-glycerol 3-phosphate(2-) + acyl carrier protein | cytosol | 2.3.1.15 | WP_001877125.1 or (SAG0167_RS120750 and SAG0167_RS115465) | -
AGPAT120: 1-tetradecanoyl-sn-glycerol 3-phosphate O-acyltransferase (n-C12:0) | 1-acyl-sn-glycerol 3-phosphate(2-) + Dodecanoyl-ACP (n-C12:0ACP) → acyl carrier protein + 1,2-didodecanoyl-sn-glycerol 3-phosphate | cytosol | 2.3.1.51 | SAG0167_RS118535 | -
DASYN120: CDP-diacylglycerol synthetase (n-C12:0) | CTP + H+ + 1,2-didodecanoyl-sn-glycerol 3-phosphate → CDP-1,2-didodecanoylglycerol + Diphosphate | cytosol | 2.7.7.41 | WP_000664683.1 or SAG0167_RS114495 | -
PGSA120: Phosphatidylglycerol synthase (n-C12:0) | CDP-1,2-didodecanoylglycerol + Glycerol 3-phosphate → CMP + H+ + Phosphatidylglycerophosphate (didodecanoyl, n-C12:0) | cytosol | 2.7.8.5 | SAG0167_RS119740 or SAG0167_RS111305 or WP_000239224.1 | -
PGPP120: phosphatidylglycerol phosphate phosphatase (n-C14:0) | H2O + Phosphatidylglycerophosphate (didodecanoyl, n-C12:0) → Phosphatidylglycerol (didodecanoyl, n-C12:0) + phosphate | cytosol | 3.1.3.27 | SAG0167_RS113760 | -
G3PAT140: glycerol-3-phosphate acyltransferase (C14:0) | Glycerol 3-phosphate + Myristoyl-ACP (n-C14:0ACP) → 1-tetradecanoyl-sn-glycerol 3-phosphate + acyl carrier protein | cytosol | 2.3.1.15 | WP_001877125.1 or (SAG0167_RS120750 and SAG0167_RS115465) | -
AGPAT140: 1-tetradecanoyl-sn-glycerol 3-phosphate O-acyltransferase (n-C14:0) | 1-tetradecanoyl-sn-glycerol 3-phosphate + Myristoyl-ACP (n-C14:0ACP) → acyl carrier protein + 1,2-ditetradecanoyl-sn-glycerol 3-phosphate | cytosol | 2.3.1.51 | SAG0167_RS118535 | -
G3PAT141: glycerol-3-phosphate acyltransferase (C14:1) | Glycerol 3-phosphate + cis-tetradec-7-enoyl-[acyl-carrier protein] (n-C14:1) → 1-tetradec-7-enoyl-sn-glycerol 3-phosphate + acyl carrier protein | cytosol | 2.3.1.15 | WP_001877125.1 or (SAG0167_RS120750 and SAG0167_RS115465) | -
AGPAT141: 1-tetradec-7-enoyl-sn-glycerol 3-phosphate O-acyltransferase (n-C14:1) | 1-tetradec-7-enoyl-sn-glycerol 3-phosphate + cis-tetradec-7-enoyl-[acyl-carrier protein] (n-C14:1) → acyl carrier protein + 1,2-ditetradec-7-enoyl-sn-glycerol 3-phosphate | cytosol | 2.3.1.51 | SAG0167_RS118535 | -
DASYN141: CDP-diacylglycerol synthetase (n-C14:1) | CTP + H+ + 1,2-ditetradec-7-enoyl-sn-glycerol 3-phosphate → CDP-1,2-ditetradec-7-enoylglycerol + Diphosphate | cytosol | 2.7.7.41 | SAG0167_RS114495 or WP_000664683.1 | -
PGSA141: Phosphatidylglycerol synthase (n-C14:1) | CDP-1,2-ditetradec-7-enoylglycerol + Glycerol 3-phosphate → CMP + H+ + Phosphatidylglycerophosphate (ditetradec-7-enoyl, n-C14:1) | cytosol | 2.7.8.5 | SAG0167_RS111305 or SAG0167_RS119740 or WP_000239224.1 | -
PGPP141: phosphatidylglycerol phosphate phosphatase (n-C14:1) | H2O + Phosphatidylglycerophosphate (ditetradec-7-enoyl, n-C14:1) → Phosphatidylglycerol (ditetradec-7-enoyl, n-C14:1) + phosphate | cytosol | 3.1.3.27 | SAG0167_RS113760 | -
G3PAT160: glycerol-3-phosphate acyltransferase (C16:0) | Glycerol 3-phosphate + Palmitoyl-ACP (n-C16:0ACP) → 1-hexadecanoyl-sn-glycerol 3-phosphate + acyl carrier protein | cytosol | 2.3.1.15 | WP_001877125.1 or (SAG0167_RS115465 and SAG0167_RS120750) | -
ACOAAGPAT160: palmitoyl-1-acylglycerol-3-phosphate O-acyltransferase | 1-hexadecanoyl-sn-glycerol 3-phosphate + Palmitoyl-CoA (n-C16:0CoA) → CoA + 1,2-dihexadecanoyl-sn-glycerol 3-phosphate | cytosol | 2.3.1.51 | SAG0167_RS118535 | -
DASYN160: CDP-diacylglycerol synthetase (n-C16:0) | CTP + H+ + 1,2-dihexadecanoyl-sn-glycerol 3-phosphate → CDP-1,2-dihexadecanoylglycerol + Diphosphate | cytosol | 2.7.7.41 | SAG0167_RS114495 or WP_000664683.1 | -
PGSA160: Phosphatidylglycerol synthase (n-C16:0) | CDP-1,2-dihexadecanoylglycerol + Glycerol 3-phosphate → CMP + H+ + Phosphatidylglycerophosphate (dihexadecanoyl, n-C16:0) | cytosol | 2.7.8.5 | WP_000239224.1 or SAG0167_RS111305 or SAG0167_RS119740 | -
PGPP160: phosphatidylglycerol phosphate phosphatase (n-C16:0) | H2O + Phosphatidylglycerophosphate (dihexadecanoyl, n-C16:0) → Phosphatidylglycerol (dihexadecanoyl, n-C16:0) + phosphate | cytosol | 3.1.3.27 | SAG0167_RS113760 | -
AGPAT160: 1-hexadecanoyl-sn-glycerol 3-phosphate O-acyltransferase (n-C16:0) | 1-hexadecanoyl-sn-glycerol 3-phosphate + Palmitoyl-ACP (n-C16:0ACP) → acyl carrier protein + 1,2-dihexadecanoyl-sn-glycerol 3-phosphate | cytosol | 2.3.1.51 | SAG0167_RS118535 | -
G3PAT161: glycerol-3-phosphate acyltransferase (C16:1) | Glycerol 3-phosphate + cis-hexadec-9-enoyl-[acyl-carrier protein] (n-C16:1) → 1-hexadec-9-enoyl-sn-glycerol 3-phosphate + acyl carrier protein | cytosol | 2.3.1.15 | WP_001877125.1 or (SAG0167_RS120750 and SAG0167_RS115465) | -
AGPAT161: 1-hexadec-7-enoyl-sn-glycerol 3-phosphate O-acyltransferase (n-C16:1) | 1-hexadec-9-enoyl-sn-glycerol 3-phosphate + cis-hexadec-9-enoyl-[acyl-carrier protein] (n-C16:1) → acyl carrier protein + 1,2-dihexadec-9-enoyl-sn-glycerol 3-phosphate | cytosol | 2.3.1.51 | SAG0167_RS118535 | -
DASYN161: CDP-diacylglycerol synthetase (n-C16:1) | CTP + H+ + 1,2-dihexadec-9-enoyl-sn-glycerol 3-phosphate → CDP-1,2-dihexadec-9-enoylglycerol + Diphosphate | cytosol | 2.7.7.41 | WP_000664683.1 or SAG0167_RS114495 | -
PGSA161: Phosphatidylglycerol synthase (n-C16:1) | CDP-1,2-dihexadec-9-enoylglycerol + Glycerol 3-phosphate → CMP + H+ + Phosphatidylglycerophosphate (dihexadec-9-enoyl, n-C16:1) | cytosol | 2.7.8.5 | SAG0167_RS119740 or SAG0167_RS111305 or WP_000239224.1 | -
PGPP161: phosphatidylglycerol phosphate phosphatase (n-C16:1) | H2O + Phosphatidylglycerophosphate (dihexadec-9-enoyl, n-C16:1) → Phosphatidylglycerol (dihexadec-9-enoyl, n-C16:1) + phosphate | cytosol | 3.1.3.27 | SAG0167_RS113760 | -
G3PAT180: glycerol-3-phosphate acyltransferase (C18:0) | Glycerol 3-phosphate + Octadecanoyl-ACP (n-C18:0ACP) → 1-octadecanoyl-sn-glycerol 3-phosphate + acyl carrier protein | cytosol | 2.3.1.15 | WP_001877125.1 or (SAG0167_RS115465 and SAG0167_RS120750) | -
ACOAAGPAT180: stearoyl-1-acylglycerol-3-phosphate O-acyltransferase | 1-octadecanoyl-sn-glycerol 3-phosphate + Stearoyl-CoA (n-C18:0CoA) → CoA + 1,2-dioctadecanoyl-sn-glycerol 3-phosphate | cytosol | 2.3.1.51 | SAG0167_RS118535 | -
DASYN180: CDP-diacylglycerol synthetase (n-C18:0) | CTP + H+ + 1,2-dioctadecanoyl-sn-glycerol 3-phosphate → CDP-1,2-dioctadecanoylglycerol + Diphosphate | cytosol | 2.7.7.41 | SAG0167_RS114495 or WP_000664683.1 | -
PGSA180: Phosphatidylglycerol synthase (n-C18:0) | CDP-1,2-dioctadecanoylglycerol + Glycerol 3-phosphate → CMP + H+ + Phosphatidylglycerophosphate (dioctadecanoyl, n-C18:0) | cytosol | 2.7.8.5 | SAG0167_RS111305 or SAG0167_RS119740 or WP_000239224.1 | -
PGPP180: phosphatidylglycerol phosphate phosphatase (n-C18:0) | H2O + Phosphatidylglycerophosphate (dioctadecanoyl, n-C18:0) → Phosphatidylglycerol (dioctadecanoyl, n-C18:0) + phosphate | cytosol | 3.1.3.27 | SAG0167_RS113760 | -
PSSA180: Phosphatidylserine syntase (n-C18:0) | CDP-1,2-dioctadecanoylglycerol + L-serine → CMP + H+ + phosphatidylserine (dioctadecanoyl, n-C18:0) | cytosol | 2.7.8.8 | - | -
PSD180: Phosphatidylserine decarboxylase (n-C18:0) | H+ + phosphatidylserine (dioctadecanoyl, n-C18:0) → CO2 + phosphatidylethanolamine (dioctadecanoyl, n-C18:0) | cytosol | 4.1.1.65 | - | -
PAPA180: Phosphatidate phosphatase (n-C18:0) | H2O + 1,2-dioctadecanoyl-sn-glycerol 3-phosphate → 1,2-Diacyl-sn-glycerol (dioctadecanoyl, n-C18:0) + phosphate | cytosol | 3.1.3.4 | - | -
DAGK180: diacylglycerol kinase (n-C18:0) | 1,2-Diacyl-sn-glycerol (dioctadecanoyl, n-C18:0) + ATP → ADP + H+ + 1,2-dioctadecanoyl-sn-glycerol 3-phosphate | cytosol | 2.7.1.107 | WP_000833762.1 or WP_000744296.1 or SAG0167_RS111145 or WP_000177414.1 | -
AGPAT180: 1-octadecanoyl-sn-glycerol 3-phosphate O-acyltransferase (n-C18:0) | 1-octadecanoyl-sn-glycerol 3-phosphate + Octadecanoyl-ACP (n-C18:0ACP) → acyl carrier protein + 1,2-dioctadecanoyl-sn-glycerol 3-phosphate | cytosol | 2.3.1.51 | SAG0167_RS118535 | -
G3PAT181: glycerol-3-phosphate acyltransferase (C18:1) | Glycerol 3-phosphate + cis-octadec-11-enoyl-[acyl-carrier protein] (n-C18:1) → 1-octadec-11-enoyl-sn-glycerol 3-phosphate + acyl carrier protein | cytosol | 2.3.1.15 | WP_001877125.1 or (SAG0167_RS115465 and SAG0167_RS120750) | -
AGPAT181: 1-octadec-7-enoyl-sn-glycerol 3-phosphate O-acyltransferase (n-C18:1) | 1-octadec-11-enoyl-sn-glycerol 3-phosphate + cis-octadec-11-enoyl-[acyl-carrier protein] (n-C18:1) → acyl carrier protein + 1,2-dioctadec-11-enoyl-sn-glycerol 3-phosphate | cytosol | 2.3.1.51 | SAG0167_RS118535 | -
DASYN181: CDP-diacylglycerol synthetase (n-C18:1) | CTP + H+ + 1,2-dioctadec-11-enoyl-sn-glycerol 3-phosphate → CDP-1,2-dioctadec-11-enoylglycerol + Diphosphate | cytosol | 2.7.7.41 | SAG0167_RS114495 or WP_000664683.1 | -
PGSA181: Phosphatidylglycerol synthase (n-C18:1) | CDP-1,2-dioctadec-11-enoylglycerol + Glycerol 3-phosphate → CMP + H+ + Phosphatidylglycerophosphate (dioctadec-11-enoyl, n-C18:1) | cytosol | 2.7.8.5 | SAG0167_RS119740 or SAG0167_RS111305 or WP_000239224.1 | -
PGPP181: phosphatidylglycerol phosphate phosphatase (n-C18:1) | H2O + Phosphatidylglycerophosphate (dioctadec-11-enoyl, n-C18:1) → Phosphatidylglycerol (dioctadec-11-enoyl, n-C18:1) + phosphate | cytosol | 3.1.3.27 | SAG0167_RS113760 | -
G3PATAI15: anteisopentadecanoyl-glycerol-3-phosphate O-acyltransferase | fa4coa,Anteiso-C15:0 CoA Anteisopentadecanoyl-CoA + Glycerol 3-phosphate + H+ → 1-anteisopentadecanoyl-sn-glycerol 3-phosphate (12-methyl-tetradecanoyl, anteiso-C15) + CoA | cytosol | 2.3.1.15 | WP_001877125.1 or (SAG0167_RS120750 and SAG0167_RS115465) | -
ACOAAGPATAI15: anteisopentadecanoyl-1-acylglycerol-3-phosphate O-acyltransferase | 1-anteisopentadecanoyl-sn-glycerol 3-phosphate (12-methyl-tetradecanoyl, anteiso-C15) + fa4coa,Anteiso-C15:0 CoA Anteisopentadecanoyl-CoA → CoA + H+ + 1,2-dianteisopentadecanoyl-sn-glycerol 3-phosphate (12-methyl-tetradecanoyl, anteiso-C15) | cytosol | 2.3.1.51 | SAG0167_RS118535 | -
DASYNAI15: anteisopentadecanoyl-phosphatidate cytidylyltransferase | CTP + H+ + 1,2-dianteisopentadecanoyl-sn-glycerol 3-phosphate (12-methyl-tetradecanoyl, anteiso-C15) → CDP-1,2-dianteisopentadecanoylglycerol (12-methyl-tetradecanoyl, anteiso-C15) + Diphosphate | cytosol | 2.7.7.41 | SAG0167_RS114495 or WP_000664683.1 | -
PGSAAI15: anteisopentadecanoyl-CDPdiacylglycerolsn-glycerol-3-phosphate 3-phosphatidyltransferase | CDP-1,2-dianteisopentadecanoylglycerol (12-methyl-tetradecanoyl, anteiso-C15) + Glycerol 3-phosphate → CMP + H+ + Phosphatidylglycerophosphate (12-methyl-tetradecanoyl, anteiso-C15) | cytosol | 2.7.8.5 | SAG0167_RS111305 or SAG0167_RS119740 or WP_000239224.1 | -
PGPPAI15: anteisopentadecanoyl-Phosphatidylglycerophosphate phosphohydrolase | H2O + Phosphatidylglycerophosphate (12-methyl-tetradecanoyl, anteiso-C15) → Phosphatidylglycerol (12-methyl-tetradecanoyl, anteiso-C15) + phosphate | cytosol | 3.1.3.27 | SAG0167_RS113760 | -
G3PATAI17: anteisoheptadecanoyl-glycerol-3-phosphate O-acyltransferase | fa12coa,Anteiso-C17:0 CoA Anteisoheptadecanoyl-CoA + Glycerol 3-phosphate → 1-anteisoheptadecanoyl-sn-glycerol 3-phosphate (14-methyl-hexadecanoyl, anteiso-C17) + CoA | cytosol | 2.3.1.15 | WP_001877125.1 or (SAG0167_RS115465 and SAG0167_RS120750) | -
ACOAAGPATAI17: anteisoheptadecanoyl-1-acylglycerol-3-phosphate O-acyltransferase | 1-anteisoheptadecanoyl-sn-glycerol 3-phosphate (14-methyl-hexadecanoyl, anteiso-C17) + fa12coa,Anteiso-C17:0 CoA Anteisoheptadecanoyl-CoA → CoA + 1,2-dianteisoheptadecanoyl-sn-glycerol 3-phosphate (14-methyl-hexadecanoyl, anteiso-C17) | cytosol | 2.3.1.51 | SAG0167_RS118535 | -
DASYNAI17: anteisoheptadecanoyl-phosphatidate cytidylyltransferase | CTP + H+ + 1,2-dianteisoheptadecanoyl-sn-glycerol 3-phosphate (14-methyl-hexadecanoyl, anteiso-C17) → CDP-1,2-dianteisoheptadecanoylglycerol (14-methyl-hexadecanoyl, anteiso-C17) + Diphosphate | cytosol | 2.7.7.41 | SAG0167_RS114495 or WP_000664683.1 | -
PGSAAI17: anteisoheptadecanoyl-CDPdiacylglycerolsn-glycerol-3-phosphate 3-phosphatidyltransferase | CDP-1,2-dianteisoheptadecanoylglycerol (14-methyl-hexadecanoyl, anteiso-C17) + Glycerol 3-phosphate → CMP + H+ + Phosphatidylglycerophosphate (14-methyl-hexadecanoyl, anteiso-C17) | cytosol | 2.7.8.5 | WP_000239224.1 or SAG0167_RS119740 or SAG0167_RS111305 | -
PGPPAI17: anteisoheptadecanoyl-Phosphatidylglycerophosphate phosphohydrolase | H2O + Phosphatidylglycerophosphate (14-methyl-hexadecanoyl, anteiso-C17) → Phosphatidylglycerol (14-methyl-hexadecanoyl, anteiso-C17) + phosphate | cytosol | 3.1.3.27 | SAG0167_RS113760 | -
PSSAAI17: anteisoheptadecanoyl-CDPdiacylglycerol-serine O-phosphatidyltransferase | CDP-1,2-dianteisoheptadecanoylglycerol (14-methyl-hexadecanoyl, anteiso-C17) + L-serine → CMP + H+ + Phosphatidylserine (14-methyl-hexadecanoyl, anteiso-C17) | cytosol | 2.7.8.8 | - | -
PSDAI17: anteisoheptadecanoyl-phosphatidylserine decarboxylase | H+ + Phosphatidylserine (14-methyl-hexadecanoyl, anteiso-C17) → CO2 + Phosphatidylethanolamine (14-methyl-hexadecanoyl, anteiso-C17) | cytosol | 4.1.1.65 | - | -
PAAI17P: anteisoheptadecanoyl-phosphatidic acid phosphatase | H2O + 1,2-dianteisoheptadecanoyl-sn-glycerol 3-phosphate (14-methyl-hexadecanoyl, anteiso-C17) → 1,2-Dianteisoheptadecanoyl-sn-glycerol + phosphate | cytosol | 3.1.3.4 | - | -
AIHDUDPMG: anteisoheptadecanoyl-UDP-glucosyltransferase (monoglucosyl) | 1,2-Dianteisoheptadecanoyl-sn-glycerol + UDPglucose ⇌ H+ + Monoglucosyl-1,2 dianteisoheptadecanoylglycerol + UDP | cytosol | - | - | -
AIHDUPDG: anteisoheptadecanoyl-UDP-glucosyltransferase (diglucosyl) | Monoglucosyl-1,2 dianteisoheptadecanoylglycerol + UDPglucose ⇌ Diglucosyl-1,2 dianteisoheptadecanoylglycerol + H+ + UDP | cytosol | - | - | -
IAHDGK: anteisoheptadecanoyl-Diacylglycerol kinase | 1,2-Dianteisoheptadecanoyl-sn-glycerol + ATP → ADP + H+ + 1,2-dianteisoheptadecanoyl-sn-glycerol 3-phosphate (14-methyl-hexadecanoyl, anteiso-C17) | cytosol | 2.7.1.107 | WP_000833762.1 or SAG0167_RS111145 or WP_000177414.1 or WP_000744296.1 | -
G3PATI14: isotetradecanoyl-glycerol-3-phosphate O-acyltransferase | Glycerol 3-phosphate + H+ + fa1coa,Iso-C14:0 CoA Isotetradecanoyl-CoA → 1-isotetradecanoyl-sn-glycerol 3-phosphate (12-methyl-tridecanoyl, iso-C14) + CoA | cytosol | 2.3.1.15 | WP_001877125.1 or (SAG0167_RS115465 and SAG0167_RS120750) | -
ACOAAGPATI14: isotetradecanoyl-1-acylglycerol-3-phosphate O-acyltransferase | 1-isotetradecanoyl-sn-glycerol 3-phosphate (12-methyl-tridecanoyl, iso-C14) + fa1coa,Iso-C14:0 CoA Isotetradecanoyl-CoA → CoA + H+ + 1,2-diisotetradecanoyl-sn-glycerol 3-phosphate (12-methyl-tridecanoyl, iso-C14) | cytosol | 2.3.1.51 | SAG0167_RS118535 | -
DASYNI14: isotetradecanoyl-phosphatidate cytidylyltransferase | CTP + H+ + 1,2-diisotetradecanoyl-sn-glycerol 3-phosphate (12-methyl-tridecanoyl, iso-C14) → CDP-1,2-diisotetradecanoylglycerol (12-methyl-tridecanoyl, iso-C14) + Diphosphate | cytosol | 2.7.7.41 | SAG0167_RS114495 or WP_000664683.1 | -
PGSAI14: isotetradecanoyl-CDPdiacylglycerolsn-glycerol-3-phosphate 3-phosphatidyltransferase | CDP-1,2-diisotetradecanoylglycerol (12-methyl-tridecanoyl, iso-C14) + Glycerol 3-phosphate → CMP + H+ + Phosphatidylglycerophosphate (12-methyltridecanoyl, iso-C14) | cytosol | 2.7.8.5 | WP_000239224.1 or SAG0167_RS111305 or SAG0167_RS119740 | -
PGPPI14: isotetradecanoyl-Phosphatidylglycerophosphate phosphohydrolase | H2O + Phosphatidylglycerophosphate (12-methyltridecanoyl, iso-C14) → Phosphatidylglycerol (12-methyltridecanoyl, iso-C14) + phosphate | cytosol | 3.1.3.27 | SAG0167_RS113760 | -
G3PATI15: isopentadecanoyl-glycerol-3-phosphate O-acyltransferase | Glycerol 3-phosphate + H+ + fa3coa,Iso-C15:0 CoA Isopentadecanoyl-CoA → 1-isopentadecanoyl-sn-glycerol 3-phosphate (13-methyl-tetradecanoyl, iso-C15) + CoA | cytosol | 2.3.1.15 | WP_001877125.1 or (SAG0167_RS115465 and SAG0167_RS120750) | -
ACOAAGPATI15: isopentadecanoyl-1-acylglycerol-3-phosphate O-acyltransferase | 1-isopentadecanoyl-sn-glycerol 3-phosphate (13-methyl-tetradecanoyl, iso-C15) + fa3coa,Iso-C15:0 CoA Isopentadecanoyl-CoA → CoA + H+ + 1,2-diisopentadecanoyl-sn-glycerol 3-phosphate (13-methyl-tetradecanoyl, iso-C15) | cytosol | 2.3.1.51 | SAG0167_RS118535 | -
DASYNI15: isopentadecanoyl-phosphatidate cytidylyltransferase | CTP + H+ + 1,2-diisopentadecanoyl-sn-glycerol 3-phosphate (13-methyl-tetradecanoyl, iso-C15) → CDP-1,2-diisopentadecanoylglycerol (13-methyl-tetradecanoyl, iso-C15) + Diphosphate | cytosol | 2.7.7.41 | SAG0167_RS114495 or WP_000664683.1 | -
PGSAI15: isopentadecanoyl-CDPdiacylglycerolsn-glycerol-3-phosphate 3-phosphatidyltransferase | CDP-1,2-diisopentadecanoylglycerol (13-methyl-tetradecanoyl, iso-C15) + Glycerol 3-phosphate → CMP + H+ + Phosphatidylglycerophosphate (13-methyltetradecanoyl, iso-C15) | cytosol | 2.7.8.5 | WP_000239224.1 or SAG0167_RS119740 or SAG0167_RS111305 | -
PGPPI15: isopentadecanoyl-Phosphatidylglycerophosphate phosphohydrolase | H2O + Phosphatidylglycerophosphate (13-methyltetradecanoyl, iso-C15) → Phosphatidylglycerol (13-methyltetradecanoyl, iso-C15) + phosphate | cytosol | 3.1.3.27 | SAG0167_RS113760 | -
G3PATI16: isohexadecanoyl-glycerol-3-phosphate O-acyltransferase | Glycerol 3-phosphate + H+ + fa6coa,Iso-C16:0 CoA Isohexadecanoyl-CoA → 1-isohexadecanoyl-sn-glycerol 3-phosphate (14-methyl-pentadecanoyl, iso-C16) + CoA | cytosol | 2.3.1.15 | WP_001877125.1 or (SAG0167_RS120750 and SAG0167_RS115465) | -
ACOAAGPATI16: isohexadecanoyl-1-acylglycerol-3-phosphate O-acyltransferase | 1-isohexadecanoyl-sn-glycerol 3-phosphate (14-methyl-pentadecanoyl, iso-C16) + fa6coa,Iso-C16:0 CoA Isohexadecanoyl-CoA → CoA + H+ + 1,2-diisohexadecanoyl-sn-glycerol 3-phosphate (14-methyl-pentadecanoyl, iso-C16) | cytosol | 2.3.1.51 | SAG0167_RS118535 | -
DASYNI16: isohexadecanoyl-phosphatidate cytidylyltransferase | CTP + H+ + 1,2-diisohexadecanoyl-sn-glycerol 3-phosphate (14-methyl-pentadecanoyl, iso-C16) → CDP-1,2-diisohexadecanoylglycerol (14-methyl-pentadecanoyl, iso-C16) + Diphosphate | cytosol | 2.7.7.41 | SAG0167_RS114495 or WP_000664683.1 | -
PGSAI16: isohexadecanoyl-CDPdiacylglycerolsn-glycerol-3-phosphate 3-phosphatidyltransferase | CDP-1,2-diisohexadecanoylglycerol (14-methyl-pentadecanoyl, iso-C16) + Glycerol 3-phosphate → CMP + H+ + Phosphatidylglycerophosphate (14-methylpentadecanoyl, iso-C16) | cytosol | 2.7.8.5 | WP_000239224.1 or SAG0167_RS119740 or SAG0167_RS111305 | -
PGPPI16: isohexadecanoyl-Phosphatidylglycerophosphate phosphohydrolase | H2O + Phosphatidylglycerophosphate (14-methylpentadecanoyl, iso-C16) → Phosphatidylglycerol (14-methylpentadecanoyl, iso-C16) + phosphate | cytosol | 3.1.3.27 | SAG0167_RS113760 | -
G3PATI17: isoheptadecanoyl-glycerol-3-phosphate O-acyltransferase | Glycerol 3-phosphate + fa11coa, Iso-C17:0 CoA Isoheptadecanoyl-CoA → 1-isoheptadecanoyl-sn-glycerol 3-phosphate (15-methyl-hexadecanoyl, iso-C17) + CoA | cytosol | 2.3.1.15 | WP_001877125.1 or (SAG0167_RS115465 and SAG0167_RS120750) | -
ACOAAGPATI17: isoheptadecanoyl-1-acylglycerol-3-phosphate O-acyltransferase | 1-isoheptadecanoyl-sn-glycerol 3-phosphate (15-methyl-hexadecanoyl, iso-C17) + fa11coa, Iso-C17:0 CoA Isoheptadecanoyl-CoA → CoA + 1,2-diisoheptadecanoyl-sn-glycerol 3-phosphate (15-methyl-hexadecanoyl, iso-C17) | cytosol | 2.3.1.51 | SAG0167_RS118535 | -
DASYNI17: isoheptadecanoyl-phosphatidate cytidylyltransferase | CTP + H+ + 1,2-diisoheptadecanoyl-sn-glycerol 3-phosphate (15-methyl-hexadecanoyl, iso-C17) → CDP-1,2-diisoheptadecanoylglycerol (15-methyl-hexadecanoyl, iso-C17) + Diphosphate | cytosol | 2.7.7.41 | SAG0167_RS114495 or WP_000664683.1 | -
PGSAI17: isoheptadecanoyl-CDPdiacylglycerolsn-glycerol-3-phosphate 3-phosphatidyltransferase | CDP-1,2-diisoheptadecanoylglycerol (15-methyl-hexadecanoyl, iso-C17) + Glycerol 3-phosphate → CMP + H+ + Phosphatidylglycerophosphate (15-methyl-hexadecanoyl, iso-C17) | cytosol | 2.7.8.5 | WP_000239224.1 or SAG0167_RS111305 or SAG0167_RS119740 | -
PGPPI17: isoheptadecanoyl-Phosphatidylglycerophosphate phosphohydrolase | H2O + Phosphatidylglycerophosphate (15-methyl-hexadecanoyl, iso-C17) → Phosphatidylglycerol (15-methyl-hexadecanoyl, iso-C17) + phosphate | cytosol | 3.1.3.27 | SAG0167_RS113760 | -
PSSAI17: isoheptadecanoyl-CDPdiacylglycerol-serine O-phosphatidyltransferase | CDP-1,2-diisoheptadecanoylglycerol (15-methyl-hexadecanoyl, iso-C17) + L-serine → CMP + H+ + Phosphatidylserine (15-methyl-hexadecanoyl, iso-C17) | cytosol | 2.7.8.8 | - | -
PSDI17: isoheptadecanoyl-phosphatidylserine decarboxylase | H+ + Phosphatidylserine (15-methyl-hexadecanoyl, iso-C17) → CO2 + Phosphatidylethanolamine (15-methyl-hexadecanoyl, iso-C17) | cytosol | 4.1.1.65 | - | -
PAI17P: isoheptadecanoyl-phosphatidic acid phosphatase | H2O + 1,2-diisoheptadecanoyl-sn-glycerol 3-phosphate (15-methyl-hexadecanoyl, iso-C17) → 1,2-Diisoheptadecanoyl-sn-glycerol + phosphate | cytosol | 3.1.3.4 | - | -
IHDGK: isoheptadecanoyl-Diacylglycerol kinase | 1,2-Diisoheptadecanoyl-sn-glycerol + ATP → ADP + H+ + 1,2-diisoheptadecanoyl-sn-glycerol 3-phosphate (15-methyl-hexadecanoyl, iso-C17) | cytosol | 2.7.1.107 | WP_000744296.1 or SAG0167_RS111145 or WP_000177414.1 or WP_000833762.1 | -
G3PCT: glycerol-3-phosphate cytidylyltransferase | CTP + Glycerol 3-phosphate + H+ → CDPglycerol + Diphosphate | cytosol | 2.7.7.39 | - | -
G3PD1: Glycerol-3-Phosphate Dehydrogenase (NAD) | Glycerol 3-phosphate + NAD+ ⇌ Dihydroxyacetone phosphate + H+ + NADH | cytosol | 1.1.1.94 | SAG0167_RS118875 or SAG0167_RS118875 | -
G3PD2: glycerol-3-phosphate dehydrogenase (NADP) | Glycerol 3-phosphate + NADP+ → Dihydroxyacetone phosphate + H+ + NADPH | cytosol | 1.1.1.94 | SAG0167_RS118875 or SAG0167_RS118875 | -
G3PO: glycerol 3 phosphate oxidase | Glycerol 3-phosphate + O2 → Dihydroxyacetone phosphate + Hydrogen peroxide | cytosol | 1.1.3.21 | glpO or SAG0167_RS116505 | -
CTPF6PT: CTP:D-fructose-6-phosphate 1-phosphotransferase | CTP + D-Fructose 6-phosphate ⇌ CDP + D-Fructose 1,6-bisphosphate + H+ | cytosol | - | SAG0167_RS114365 | -
DAGK120: diacylglycerol kinase (n-C12:0) | 1,2-Diacyl-sn-glycerol (didodecanoyl, n-C12:0) + ATP → ADP + H+ + 1,2-didodecanoyl-sn-glycerol 3-phosphate | cytosol | 2.7.1.107 | WP_000744296.1 or WP_000177414.1 or SAG0167_RS111145 or WP_000833762.1 | -
DAGK140: diacylglycerol kinase (n-C14:0) | 1,2-Diacyl-sn-glycerol (ditetradecanoyl, n-C14:0) + ATP → ADP + H+ + 1,2-ditetradecanoyl-sn-glycerol 3-phosphate | cytosol | 2.7.1.107 | SAG0167_RS111145 or WP_000177414.1 or WP_000744296.1 or WP_000833762.1 | -
DAGK141: diacylglycerol kinase (n-C14:1) | 1,2-Diacyl-sn-glycerol (ditetradec-7-enoyl, n-C14:1) + ATP → ADP + H+ + 1,2-ditetradec-7-enoyl-sn-glycerol 3-phosphate | cytosol | 2.7.1.107 | WP_000744296.1 or WP_000177414.1 or SAG0167_RS111145 or WP_000833762.1 | -
DAGK160: diacylglycerol kinase (n-C16:0) | 1,2-Diacyl-sn-glycerol (dihexadecanoyl, n-C16:0) + ATP → ADP + H+ + 1,2-dihexadecanoyl-sn-glycerol 3-phosphate | cytosol | 2.7.1.107 | WP_000833762.1 or WP_000744296.1 or WP_000177414.1 or SAG0167_RS111145 | -
DAGK161: diacylglycerol kinase (n-C16:1) | 1,2-Diacyl-sn-glycerol (dihexadec-9-enoyl, n-C16:1) + ATP → ADP + H+ + 1,2-dihexadec-9-enoyl-sn-glycerol 3-phosphate | cytosol | 2.7.1.107 | WP_000744296.1 or WP_000177414.1 or SAG0167_RS111145 or WP_000833762.1 | -
DAGK181: diacylglycerol kinase (n-C18:1) | 1,2-Diacyl-sn-glycerol (dioctadec-11-enoyl, n-C18:1) + ATP → ADP + H+ + 1,2-dioctadec-11-enoyl-sn-glycerol 3-phosphate | cytosol | 2.7.1.107 | WP_000177414.1 or SAG0167_RS111145 or WP_000744296.1 or WP_000833762.1 | -
EPCTX: Ethanolamine-Phosphate Cytidylyltransferase | (2-Aminoethyl)phosphonate + CTP + H+ → CMP-2-aminoethylphosphonate + Diphosphate | cytosol | 2.7.7.14 | SAG0167_RS113515 | -
GPDDA1: Glycerophosphodiester Phosphodiesterase (Glycerophosphocholine) | sn-Glycero-3-phosphocholine + H2O → Choline + Glycerol 3-phosphate + H+ | cytosol | 3.1.4.2, 3.1.4.46 | SAG0167_RS112490 or WP_001878659.1 | -
CHOLDH: Choline dehydrogenase (NADP) | Choline + NADP+ ⇌ betaine aldehyde + H+ + NADPH | cytosol | - | SAG0167_RS116935 or SAG0167_RS116940 or QOR44_RS07990 | -
CHOLK: Choline Kinase | ATP + Choline → ADP + choline phosphate(1-) + H+ | cytosol | 2.7.1.32 | SAG0167_RS111980 or WP_000659719.1 | -
GPDDA2: Glycerophosphodiester phosphodiesterase (Glycerophosphoethanolamine) | sn-Glycero-3-phosphoethanolamine + H2O → Ethanolamine + Glycerol 3-phosphate + H+ | cytosol | 3.1.4.46 | WP_001878659.1 or SAG0167_RS112490 | -
GPDDA4: Glycerophosphodiester phosphodiesterase (Glycerophosphoglycerol) | Glycerophosphoglycerol + H2O → Glycerol 3-phosphate + Glycerol + H+ | cytosol | 3.1.4.46 | WP_001878659.1 or SAG0167_RS112490 | -
IAPDGK: anteisopentadecanoyl-Diacylglycerol kinase | 1,2-Dianteisopentadecanoyl-sn-glycerol + ATP → ADP + H+ + 1,2-dianteisopentadecanoyl-sn-glycerol 3-phosphate (12-methyl-tetradecanoyl, anteiso-C15) | cytosol | 2.7.1.107 | WP_000833762.1 or WP_000744296.1 or SAG0167_RS111145 or WP_000177414.1 | -
IHXDGK: isohexadecanoyl-Diacylglycerol kinase | 1,2-Diisohexadecanoyl-sn-glycerol + ATP → ADP + H+ + 1,2-diisohexadecanoyl-sn-glycerol 3-phosphate (14-methyl-pentadecanoyl, iso-C16) | cytosol | 2.7.1.107 | WP_000744296.1 or SAG0167_RS111145 or WP_000177414.1 or WP_000833762.1 | -
IPDGK: isopentadecanoyl-Diacylglycerol kinase | 1,2-Diisopentadecanoyl-sn-glycerol + ATP → ADP + H+ + 1,2-diisopentadecanoyl-sn-glycerol 3-phosphate (13-methyl-tetradecanoyl, iso-C15) | cytosol | 2.7.1.107 | WP_000833762.1 or WP_000744296.1 or SAG0167_RS111145 or WP_000177414.1 | -
ITDGK: isotetradecanoyl-Diacylglycerol kinase | 1,2-Diisotetradecanoyl-sn-glycerol + ATP → ADP + H+ + 1,2-diisotetradecanoyl-sn-glycerol 3-phosphate (12-methyl-tridecanoyl, iso-C14) | cytosol | 2.7.1.107 | WP_000177414.1 or SAG0167_RS111145 or WP_000744296.1 or WP_000833762.1 | -
LPCHOL23AM: Lysolecithin 2,3-acylmutase | 2-Acyl-Sn-Glycero-3-Phosphocholine ⇌ lysophosphatidylcholine | cytosol | - | WP_017649742.1 or SAG0167_RS112875 | -
MEAPCT: CTP:N-methylethanolamine-phosphate cytidylyltransferase | N-methylethanolaminium phosphate(1-) + CTP + H+ ⇌ CDP-N-methylethanolamine + Diphosphate | cytosol | - | SAG0167_RS111520 or WP_001865311.1 | -
PETHCT: Phosphoethanolamine Cytidyltransferase | CTP + O-phosphonatoethanaminium(1-) + H+ → CDP-ethanolamine(1-) + Diphosphate | cytosol | 2.7.7.14 | SAG0167_RS113515 | -
AGLPET: Alkyl Acylglycerol Phosphoethanolamine Transferase | 1-alkyl 2-acylglycerol + CDP-ethanolamine(1-) + H+ → 1-alkyl 2-acylglycerol 3-phosphoethanolamine + CMP + H2O | cytosol | - | mraY or SAG0167_RS116575 | -

Genes: SAG0167_RS119175, fabD, SAG0167_RS118535, mraY, SAG0167_RS116575, SAG0167_RS116935, SAG0167_RS116940, QOR44_RS07990, SAG0167_RS111980, WP_000659719.1, SAG0167_RS117410, SAG0167_RS114365, WP_000744296.1, WP_000177414.1, SAG0167_RS111145, WP_000833762.1, WP_000664683.1, SAG0167_RS114495, SAG0167_RS113515, WP_001877125.1, SAG0167_RS120750, SAG0167_RS115465, SAG0167_RS118875, glpO, SAG0167_RS116505, SAG0167_RS116790, QOR44_RS09470, SAG0167_RS120265, QOR44_RS01865, glpK, SAG0167_RS116500, SAG0167_RS112490, WP_001878659.1, WP_017649742.1, SAG0167_RS112875, SAG0167_RS111520, WP_001865311.1, SAG0167_RS113760, SAG0167_RS119740, SAG0167_RS111305, WP_000239224.1